KBase model GCF_000400935.1: Pantothenate and CoA biosynthesis
Organism: Spiroplasma chrysopicola DF-1
13 reactions and 4 genes.
The model file names no subsystems; reactions are grouped by the subsystem or pathway that their identifiers have in BiGG, VMH, KEGG or MetaCyc, so a group may be only a fragment of its pathway.

1. CoA:apo-[acyl-carrier-protein] pantetheinephosphotransferase (rxn06023_c0), EC 2.7.8.-, 2.7.8.7
   CoA + apo-ACP ⇌ Adenosine 3-5-bisphosphate + ACP  (cytosol)
   Genes: SCHRY_RS03255
   KEGG R01625

2. acyl carrier protein synthase, mitochondrial (rxn09532_c0)
   Adenosine 3-5-bisphosphate + 2 H+ + Phosphopantetheine → H2O + CoA  (cytosol)

3. 2,3-Dihydroxy-3-methylbutanoate:NADP+ oxidoreductase (isomerizing) (rxn02186_c0), EC 1.1.1.86
   NADPH + H+ + ALCTT → NADP + 2,3-Dihydroxy-isovalerate  (cytosol)
   KEGG R03051

4. 2,3-Dihydroxy-3-methylbutanoate hydro-lyase (rxn00898_c0), EC 4.2.1.9
   2,3-Dihydroxy-isovalerate → H2O + 3-Methyl-2-oxobutanoate  (cytosol)
   KEGG R01209

5. 5,10-Methylenetetrahydrofolate:3-methyl-2-oxobutanoate hydroxymethyltransferase (rxn00912_c0), EC 2.1.2.11
   H2O + 3-Methyl-2-oxobutanoate + 5-10-Methylenetetrahydrofolate → Tetrahydrofolate + 2-Dehydropantoate  (cytosol)
   KEGG R01226

6. (R)-Pantoate:NADP+ 2-oxidoreductase (rxn01790_c0), EC 1.1.1.169
   NADPH + H+ + 2-Dehydropantoate → NADP + Pantoate  (cytosol)
   KEGG R02472

7. Pantothenate amidohydrolase (rxn01792_c0), EC 3.5.1.22
   beta-Alanine + Pantoate → H2O + PAN  (cytosol)
   KEGG R02474

8. ATP:pantothenate 4'-phosphotransferase (rxn12510_c0), EC 2.7.1.33
   ATP + PAN ⇌ ADP + H+ + 4-phosphopantothenate  (cytosol)
   Genes: SCHRY_RS03005
   KEGG R03018

9. (R)-4'-Phosphopantothenate:L-cysteine ligase (rxn09177_c0), EC 6.3.2.5
   CTP + L-Cysteine + 4-phosphopantothenate → PPi + CMP + 2 H+ + (R)-4'-Phosphopantothenoyl-L-cysteine  (cytosol)
   Genes: SCHRY_RS03010
   KEGG R04231

10. N-[(R)-4'-Phosphopantothenoyl]-L-cysteine carboxy-lyase (rxn02341_c0), EC 4.1.1.36
   H+ + (R)-4'-Phosphopantothenoyl-L-cysteine → CO2 + Phosphopantetheine  (cytosol)
   Genes: SCHRY_RS03010
   KEGG R03269

11. ATP:pantetheine-4'-phosphate adenylyltransferase (rxn02175_c0), EC 2.7.7.3
   ATP + Phosphopantetheine ⇌ PPi + Dephospho-CoA  (cytosol)
   Genes: SCHRY_RS00905
   KEGG R03035

12. ATP:dephospho-CoA 3'-phosphotransferase (rxn00100_c0), EC 2.7.1.24
   ATP + Dephospho-CoA → ADP + CoA + H+  (cytosol)
   KEGG R00130

13. (R)-4'-Phosphopantothenate:L-cysteine ligase (rxn12512_c0), EC 6.3.2.5, 6.3.2.51
   ATP + L-Cysteine + 4-phosphopantothenate → PPi + AMP + 2 H+ + (R)-4'-Phosphopantothenoyl-L-cysteine  (cytosol)
   Genes: SCHRY_RS03010
   KEGG R04230

Genes: SCHRY_RS03010, SCHRY_RS00905, SCHRY_RS03255, SCHRY_RS03005